Fatty acid synthesis in an organism or community that the file does not name
Subsystem of SRR9206169.asm1 (Gibbons-Lab/2021_microbiome_course_data), a genome-scale metabolic model of an organism or community that the file does not name. It holds 4 reactions and 6 genes.
The model file names no subsystems; reactions are grouped by the subsystem or pathway that their identifiers have in BiGG, VMH, KEGG or MetaCyc, so a group may be only a fragment of its pathway.

reaction | equation | compartment | EC | gene rule | PMID
FASC141ACP: Fatty acid biosynthesis (n-C14:1) | Dodecanoyl-ACP (n-C12:0ACP) + 2 H+ + Malonyl-[acyl-carrier protein] + NADPH → Acyl carrier protein + CO2 + H2O + NADP+ + Cis-tetradec-7-enoyl-[acyl-carrier protein] (n-C14:1) | cytosol | - | (k141_22_20 and k141_25_2 and k141_7_8) or (k141_22_20 and k141_25_2 and k141_34_57 and k141_7_8) | -
KAS13: B-ketoacyl synthetase (octadecanoate) | Acetyl-CoA + 23 H+ + 8 Malonyl CoA + 16 NADPH → 8 CO2 + 9 CoA + 7 H2O + 16 NADP+ + Octadecanoate (n-C18:0) | cytosol | 2.3.1.41 | (k141_25_2 and k141_34_57 and k141_38_33 and k141_7_8) or (k141_25_2 and k141_34_57 and k141_38_33 and k141_44_98 and k141_7_8) | -
KAS17: B-ketoacyl synthetase (n-C18:1) | Acetyl-CoA + 22 H+ + 8 Malonyl CoA + 15 NADPH → 8 CO2 + 9 CoA + 7 H2O + 15 NADP+ + Octadecenoate (n-C18:1) | cytosol | - | (k141_25_2 and k141_34_57 and k141_38_33 and k141_7_8) or (k141_25_2 and k141_34_57 and k141_38_33 and k141_44_98 and k141_7_8) | -
KAS7: B-ketoacyl synthetase (n-C16:1) | Acetyl-CoA + 19 H+ + 7 Malonyl CoA + 13 NADPH → 7 CO2 + 8 CoA + 6 H2O + Hexadecenoate (n-C16:1) + 13 NADP+ | cytosol | - | (k141_25_2 and k141_34_57 and k141_38_33 and k141_7_8) or (k141_25_2 and k141_34_57 and k141_38_33 and k141_44_98 and k141_7_8) | -